AGORA2 Streptococcus pneumoniae GA17570, a genome-scale metabolic model of Streptococcus pneumoniae GA17570: subsystems with one or two reactions

Benzoate degradation
- 2-Hydroxymuconate <=> 4-Oxalocrotonate in the cytosol. 4-oxalocrotonate tautomerase (EC 5.3.2.6), encoded by SPAR50_RS08185.

Butanoate metabolism
- (S)-2-Acetolactate + proton => (R)-Acetoin + Carbon dioxide in the cytosol. acetolactate decarboxylase (EC 4.1.1.5), encoded by SPAR50_RS09795.
- (R)-Acetoin + Coenzyme A + Nicotinamide adenine dinucleotide <=> Acetaldehyde + Acetyl-CoA + proton + Nicotinamide adenine dinucleotide - reduced in the cytosol. acetoin dehydrogenase complex (EC 2.3.1.190), encoded by SPAR50_RS08885 and SPAR50_RS08875 and SPAR50_RS08890 and SPAR50_RS08880.

Fatty acid oxidation
- acyl carrier protein + Acetyl-CoA <=> Acetyl-ACP + Coenzyme A in the cytosol. Acetyl Coenzyme A Acp Transacylase (EC 2.3.1.38), encoded by SPAR50_RS05390 and SPAR50_RS05415.
- acyl carrier protein + Malonyl-CoA <=> Coenzyme A + Malonyl-[acyl-carrier protein] in the cytosol. Malonyl Coenzyme A-Acp Transacylase (EC 2.3.1.85), encoded by SPAR50_RS05405.

Ascorbate and aldarate metabolism
- L-ascorbate-6-phosphate + Water => 3-keto-L-gulonate-6-phosphate + proton in the cytosol. L-ascorbate 6-phosphate lactonase (EC 3.1.1.-), encoded by SPAR50_RS13160.

Biotin metabolism
- Holocarboxylase (biotin covalent bound to Lys residue of apoC) + ATP + Bicarbonate => ADP + Carboxybiotin-carboxyl-carrier protein + proton + hydrogenphosphate in the cytosol. biotin-carboxyl-carrier-protein:carbon-dioxide ligase (ADP-forming), encoded by SPAR50_RS12395 and SPAR50_RS05420 and unknown gene and SPAR50_RS05430.

Citric acid cycle
- Fumarate + Menaquinol 8 => Menaquinone 8 + Succinate in the cytosol. fumarate reductase (EC 1.3.99.1), no gene assigned.
- 2-Demethylmenaquinol 8 + Fumarate => 2-Demethylmenaquinone 8 + Succinate in the cytosol. fumarate reductase (EC 1.3.99.1), no gene assigned.

Lipopolysaccharide biosynthesis
- hydrogenphosphate + Sucrose <=> D-Fructose + D-Glucose 1-phosphate in the cytosol. Glucosyltransferase IV, reversible (EC 2.4.1.-), encoded by SPAR50_RS12360.

tRNA Charging
- L-Glutamyl-tRNA(Glu) + proton + Nicotinamide adenine dinucleotide phosphate - reduced => L-Glutamate 1-semialdehyde + Nicotinamide adenine dinucleotide phosphate + tRNA (Glu) in the cytosol. glutamyl-tRNA reductase (EC 1.2.1.70), no gene assigned.
- ATP + L-glutamate + tRNA (Glu) => AMP + L-Glutamyl-tRNA(Glu) + Diphosphate in the cytosol. Glutamyl-tRNA synthetase (EC 6.1.1.17), encoded by SPAR50_RS13445.

Miscellaneous
- Carbon dioxide + Water <=> proton + Bicarbonate in the cytosol. Carboxylic Acid Dissociation (EC 4.2.1.1), encoded by SPAR50_RS03570.

Histidine metabolism
- 2-Oxoglutarate + L-Histidinol phosphate <=> L-glutamate + 3-(Imidazol-4-yl)-2-oxopropyl phosphate in the cytosol. Histidinol-phosphate aminotransferase (EC 2.6.1.9), encoded by 760791.3.1051_9.peg.

Biosynthesis of siderophore group nonribosomal peptides
- Water + Isochorismate => 2,3-Dihydro-2,3-dihydroxybenzoate + Pyruvate in the cytosol. isochorismatase (EC 3.3.2.1), encoded by SPAR50_RS11690.

Glyoxylate and dicarboxylate metabolism
- 2-phosphonatoglycolate(3-) + Water => glycolate + hydrogenphosphate in the cytosol. Phosphoglycolate Phosphatase (EC 3.1.3.18), encoded by SPAR50_RS03985.

Oxidative phosphorylation
- Water + Diphosphate => proton + 2 hydrogenphosphate in the cytosol. Inorganic Diphosphatase (EC 3.6.1.1), encoded by SPAR50_RS10470.

ROS detoxification
- 2 proton + 2 superoxide => Hydrogen peroxide + O2 in the cytosol. Superoxide Dismutase (EC 1.15.1.1), encoded by SPAR50_RS07015.
- Hydrogen peroxide + Reduced thioredoxin => 2 Water + Oxidized thioredoxin in the cytosol. hydrogen peroxide reductase (thioredoxin) (EC 1.11.1.7), encoded by SPAR50_RS11750.

Others
- Water + Peptide-L-methionine + Oxidized thioredoxin <=> Peptide-L-methionine (R)-S-oxide + Reduced thioredoxin in the cytosol. Peptide-methionine thioredoxin-disulfide S-oxidoreductase, encoded by SPAR50_RS06480 or SPAR50_RS09630.

Sulfur metabolism
- proton + Nicotinamide adenine dinucleotide phosphate - reduced + Oxidized thioredoxin <=> Nicotinamide adenine dinucleotide phosphate + Reduced thioredoxin in the cytosol. Thioredoxin reductase (EC 1.8.1.9), encoded by SPAR50_RS10100 or SPAR50_RS10620.

Methane metabolism
- formaldehyde + D-xylulose 5-phosphate(2-) <=> glycerone + Glyceraldehyde 3-phosphate in the cytosol. D-Xylulose-5-phosphate:formaldehyde glycolaldehydetransferase, no gene assigned.

Unassigned
- ATP + D-glycerate => 3-Phospho-D-glycerate + ADP + proton in the cytosol. ATP:(R)-Glycerate 3-Phosphotransferase Ec:2.7.1.31, encoded by SPAR50_RS08800 or SPAR50_RS06055 or SPAR50_RS14360.